AGORA2 Cutibacterium acnes HL013PA2: Purine catabolism
Organism: Cutibacterium acnes HL013PA2
13 reactions and 14 genes.

1. 5aizc decarboxylase, EC 4.1.1.21
   5-amino-1-(5-phospho-D-ribosyl)imidazole-4-carboxylate + proton → 5-amino-1-(5-phospho-D-ribosyl)imidazole + Carbon dioxide  (cytosol)
   Genes: (HMPREF9568_RS10430 and HMPREF9568_RS10425) or HMPREF9568_RS10425 or HMPREF9568_RS10430

2. 5-Hydroxyisourate amidohydrolase
   5-Hydroxyisourate + Water ⇌ 5-Hydroxy-2-oxo-4-ureido-2,5-dihydro-1H-imidazole-5-carboxylate + proton  (cytosol)
   Genes: HMPREF9568_RS01275 or WP_002515650.1

3. Adenosine Deaminase, EC 3.5.4.4
   Adenosine + Water + proton → Inosine + Ammonium  (cytosol)
   Genes: HMPREF9568_RS08615 or WP_002519568.1

4. Purine-Nucleoside Phosphorylase (Inosine), EC 2.4.2.1, 2.4.2.15
   Inosine + hydrogenphosphate ⇌ Hypoxanthine + alpha-D-Ribose 1-phosphate  (cytosol)
   Genes: HMPREF9568_RS09490 or WP_002519602.1

5. Purine-Nucleoside Phosphorylase (Deoxyinosine), EC 2.4.2.1, 2.4.2.4
   Deoxyinosine + hydrogenphosphate ⇌ 2-Deoxy-D-ribose 1-phosphate + Hypoxanthine  (cytosol)
   Genes: HMPREF9568_RS09490 or WP_002519602.1

6. Purine-Nucleoside Phosphorylase (Deoxyadenosine), EC 2.4.2.1
   2-deoxyadenosine + hydrogenphosphate ⇌ 2-Deoxy-D-ribose 1-phosphate + Adenine  (cytosol)
   Genes: HMPREF9568_RS09490 or WP_002519602.1

7. Purine-Nucleoside Phosphorylase (Deoxyguanosine), EC 2.4.2.1, 2.4.2.4
   Deoxyguanosine + hydrogenphosphate ⇌ 2-Deoxy-D-ribose 1-phosphate + Guanine  (cytosol)
   Genes: HMPREF9568_RS09490 or WP_002519602.1

8. Guanine Deaminase, EC 3.5.4.3
   Guanine + Water + proton → Ammonium + Xanthine  (cytosol)
   Genes: WP_002519568.1 or HMPREF9568_RS08615

9. Xanthine phosphoribosyltransferase, reversible, EC 2.4.2.22, 2.4.2.8
   Diphosphate + Xanthosine 5-phosphate ⇌ 5-Phospho-alpha-D-ribose 1-diphosphate + Xanthine  (cytosol)
   Genes: HMPREF9568_RS04895 or HMPREF9568_RS07685

10. Purine-Nucleoside Phosphorylase (Guanosine), EC 2.4.2.1, 2.4.2.15
   Guanosine + hydrogenphosphate ⇌ Guanine + alpha-D-Ribose 1-phosphate  (cytosol)
   Genes: HMPREF9568_RS09490 or WP_002519602.1

11. Purine nucleoside:orthophosphate ribosyltransferase
   Nebularine + hydrogenphosphate ⇌ Purine + alpha-D-Ribose 1-phosphate  (cytosol)
   Genes: WP_002519602.1

12. adenosine hydrolase, EC 3.2.2.8
   Adenosine + Water → Adenine + D-ribose  (cytosol)
   Genes: WP_002519490.1 or HMPREF9568_RS09875

13. 5-Nucleotidase (IMP), EC 3.1.3.5, 3.1.3.99
   Water + IMP → Inosine + hydrogenphosphate  (cytosol)
   Genes: HMPREF9568_RS09970 or HMPREF9568_RS09965